Alternate Carbon and Nitrogen source, Amines and Polyamines Metabolism in an organism or community that the file does not name
Subsystem of SRR9206142.asm1 (Gibbons-Lab/2021_microbiome_course_data), a genome-scale metabolic model of an organism or community that the file does not name. It holds 10 reactions and 3 genes.
The model file names no subsystems; reactions are grouped by the subsystem or pathway that their identifiers have in BiGG, VMH, KEGG or MetaCyc, so a group may be only a fragment of its pathway.

reaction | equation | compartment | EC | gene rule | PMID
BETALDHy: Betaine-aldehyde dehydrogenase | Betaine aldehyde + H2O + Nicotinamide adenine dinucleotide phosphate -> Glycine betaine + 2 H+ + Nicotinamide adenine dinucleotide phosphate - reduced | cytosol | 1.2.1.8 | k141_1635_13 | -
GBDM: Glycine betaine demethylase | Glycine betaine + H2O + O2 -> N,N-Dimethylglycine + Formaldehyde + Hydrogen peroxide | cytosol | - | - | -
DMGDH2: Dimethylglycine dehydrogenase | N,N-Dimethylglycine + H2O + Nicotinamide adenine dinucleotide <-> Formaldehyde + H+ + Nicotinamide adenine dinucleotide - reduced + Sarcosine | cytosol | - | - | -
SARCOX2: Sarcosine oxidase  tetrahydrofolate dependent | O2 + Sarcosine + 5,6,7,8-Tetrahydrofolate -> Glycine + Hydrogen peroxide + 5,10-Methylenetetrahydrofolate | cytosol | - | k141_2096_43 | -
CHOLSH: CHOLINE-SULFATASE-RXN | Choline sulfate + H2O -> Choline + H+ + Sulfate | cytosol | 3.1.6.6 | k141_1014_155 | -
CRNDH: Carnitine 3 dehydrogenase | L-Carnitine + Nicotinamide adenine dinucleotide -> 3 dehydrocarnitine + H+ + Nicotinamide adenine dinucleotide - reduced | cytosol | - | - | -
OCOAT4: 3 oxoacid CoA transferase  Succinyl CoA dehydrocarnitine | 3 dehydrocarnitine + Succinyl-CoA -> 3 dehydrocarnitine coenzyme A + Succinate | cytosol | - | - | -
GLYBACT1r: Glycine betaine CoA C acetyltransferase | Coenzyme A + 3 dehydrocarnitine coenzyme A <-> Acetyl-CoA + Glycine betaine coenzyme A | cytosol | - | - | -
GLYBCOAT: Glycine betaine CoA thioesterase | Glycine betaine coenzyme A + H2O -> Coenzyme A + Glycine betaine + H+ | cytosol | - | - | -
GGGABADxr: Gamma glutamyl gamma aminobutyric acid dehydrogenase | Gamma-glutamyl-gamma-butyraldehyde + H2O + Nicotinamide adenine dinucleotide <-> Gamma-glutamyl-gamma aminobutyric acid + 2 H+ + Nicotinamide adenine dinucleotide - reduced | cytosol | - | - | -